KBase model GCF_000195735.1: Oxidative Phosphorylation
Organism: Rickettsia prowazekii str. Madrid E
4 reactions and 11 genes.
The model file names no subsystems; reactions are grouped by the subsystem or pathway that their identifiers have in BiGG, VMH, KEGG or MetaCyc, so a group may be only a fragment of its pathway.

1. hydrogenase (ubiquinone-8: 2 protons) (rxn10118_c0), EC 1.18.99.1
   2 H+ [cytosol] + H2 [cytosol] + Ubiquinone-8 [cytosol] -> 2 H+ [extracellular space] + Ubiquinol-8 [cytosol]
   Genes: RP216

2. succinate dehyrdogenase (rxn10126_c0)
   FADH2 + Ubiquinone-8 -> FAD + H+ + Ubiquinol-8  (cytosol)
   Genes: (RP128 and RP044) or RP126 or RP127

3. NAD(P) transhydrogenase (rxn10125_c0), EC 1.6.1.1
   NADH [cytosol] + NADP [cytosol] + 2 H+ [extracellular space] <-> NAD [cytosol] + NADPH [cytosol] + 2 H+ [cytosol]
   Genes: RP074 and RP863 and RP862

4. cytochrome oxidase bd (menaquinol-8: 2 protons) (rxn10806_c0)
   0.5 O2 [cytosol] + 2 H+ [cytosol] + Menaquinol 8 [cytosol] -> H2O [cytosol] + 2 H+ [extracellular space] + Menaquinone 8 [cytosol]
   Genes: RP271 or RP216 or RP270 or RP217 or RP126

Genes: RP216, RP128, RP044, RP126, RP127, RP074, RP863, RP862, RP271, RP270, RP217